A KEGG organism pathway
Organism: Tateyamaria sp. SN6-1 (Prokaryotes > Bacteria > Alphaproteobacteria > Tateyamaria)
Derived from the reference map by orthology, which does not show that the pathway is active here.
Only part of this genome's gene assignments is listed here.

Reaction sequence 1 (genes listed for only part of it):
(1) D-Glucose 1-phosphate => dTDP-glucose. Reaction R02328.
(2) dTDP-glucose => dTDP-4-oxo-6-deoxy-D-glucose. dTDP-glucose <=> dTDP-4-oxo-6-deoxy-D-glucose + H2O (R06513, EC 4.2.1.46). Catalysed by dTDP-glucose 4,6-dehydratase: rfbB (ACERHN_01045).
(3) dTDP-4-oxo-6-deoxy-D-glucose => dTDP-4-dehydro-beta-L-rhamnose. Reaction R06514.
(4) dTDP-4-dehydro-beta-L-rhamnose => dTDP-L-rhamnose. dTDP-L-rhamnose + NADP+ <=> dTDP-4-dehydro-beta-L-rhamnose + NADPH + H+ (R02777, EC 1.1.1.133). Catalysed by dTDP-4-dehydrorhamnose reductase: rfbD (ACERHN_01040).

Reaction sequence 2:
(1) GDP-mannose => GDP-4-dehydro-6-deoxy-D-mannose. GDP-mannose <=> GDP-4-dehydro-6-deoxy-D-mannose + H2O (R00888, EC 4.2.1.47). Catalysed by GDPmannose 4,6-dehydratase: gmd (ACERHN_01115).
(2) GDP-4-dehydro-6-deoxy-D-mannose => GDP-L-fucose. GDP-L-fucose + NADP+ <=> GDP-4-dehydro-6-deoxy-D-mannose + NADPH + H+ (R05692, EC 1.1.1.271). Catalysed by GDP-L-fucose synthase: fcl (ACERHN_01120).

Further reactions:
  D-Glucose 1-phosphate <=> UDP-glucose. UTP + D-Glucose 1-phosphate <=> Diphosphate + UDP-glucose (R00289, EC 2.7.7.9). Catalysed by UTP--glucose-1-phosphate uridylyltransferase: galU (ACERHN_09400).
  N-Acetyl-alpha-D-glucosamine 1-phosphate => UDP-N-acetyl-alpha-D-glucosamine. UTP + N-Acetyl-alpha-D-glucosamine 1-phosphate <=> Diphosphate + UDP-N-acetyl-alpha-D-glucosamine (R00416, EC 2.7.7.23). Catalysed by bifunctional UDP-N-acetylglucosamine pyrophosphorylase / glucosamine-1-phosphate N-acetyltransferase: glmU (ACERHN_01700).

Name of this pathway: O-Antigen nucleotide sugar biosynthesis - Tateyamaria sp. SN6-1
KEGG pathway taty00541
Class: Metabolism > Glycan biosynthesis and metabolism

Modules complete in this genome:
  dTDP-L-Rha biosynthesis, Glc-1P => dTDP-L-Rha (M00793)
  GDP-L-Fuc biosynthesis, GDP-Man => GDP-L-Fuc (M01016)
